Glycine, serine and threonine metabolism in Sphaerochaeta globosa (strain ATCC BAA-1886 / DSM 22777 / Buddy)
Subsystem of Path2Models BMID000000141639, a genome-scale metabolic model of Sphaerochaeta globosa (strain ATCC BAA-1886 / DSM 22777 / Buddy). It holds 26 reactions and 26 genes.
The model assigns no subsystems; reactions are grouped by the KEGG pathway of their KEGG reaction, so a group may be only a fragment of its pathway. Arrows are two-way because the pipeline did not curate directions.

1. L-2,4-diaminobutyrate:2-oxoglutarate 4-aminotransferase (MNXR30981_i), EC 2.6.1.-, 2.6.1.76
   2-oxoglutarate + L-2,4-diazaniumylbutyrate <=> L-aspartate 4-semialdehyde + L-glutamate  (intracellular)
   Genes: SpiBuddy_1571
   KEGG R06977

2. L-Aspartate-4-semialdehyde:NADP+ oxidoreductase (phosphorylating) (MNXR832_i), EC 1.2.1.11
   H(+) + 4-phosphonato-L-aspartic acid(2-) + NADPH <=> L-aspartate 4-semialdehyde + NADP(+) + phosphate  (intracellular)
   Genes: SpiBuddy_1112 or SpiBuddy_2725
   KEGG R02291

3. L-Homoserine:NAD+ oxidoreductase (MNXR3044_i), EC 1.1.1.3
   H(+) + NADH(2-) + L-aspartate 4-semialdehyde <=> L-homoserine zwitterion + NAD(+)  (intracellular)
   Genes: SpiBuddy_1711
   KEGG R01773

4. ATP:L-homoserine O-phosphotransferase (MNXR3047_i), EC 2.7.1.39
   H(+) + O-phosphonato-L-homoserine(2-) + ADP <=> ATP + L-homoserine zwitterion  (intracellular)
   Genes: SpiBuddy_0887
   KEGG R01771

5. L-homoserine:NADP+ oxidoreductase (MNXR3045_i), EC 1.1.1.3
   H(+) + L-aspartate 4-semialdehyde + NADPH <=> L-homoserine zwitterion + NADP(+)  (intracellular)
   Genes: SpiBuddy_1711
   KEGG R01775

6. D-Glycerate:NADP+ 2-oxidoreductase (MNXR3016_i), EC 1.1.1.79, 1.1.1.81, 1.1.1.92
   H(+) + 3-hydroxypyruvate + NADPH <=> D-glycerate + NADP(+)  (intracellular)
   Genes: SpiBuddy_0178
   KEGG R01392

7. ATP:(R)-glycerate 3-phosphotransferase (MNXR2756_i), EC 2.7.1.31
   H(+) + 3-phospho-D-glycerate + ADP <=> D-glycerate + ATP  (intracellular)
   Genes: SpiBuddy_2174
   KEGG R01514

8. D-Glycerate:NAD+ 2-oxidoreductase (MNXR2769_i), EC 1.1.1.26, 1.1.1.29, 1.1.1.79, 1.1.1.81
   H(+) + NADH(2-) + 3-hydroxypyruvate <=> D-glycerate + NAD(+)  (intracellular)
   Genes: SpiBuddy_0178
   KEGG R01388

9. 3-Phospho-D-glycerate:NAD+ 2-oxidoreductase (MNXR4184_i), EC 1.1.1.95
   H(+) + NADH(2-) + 3-phospho-hydroxypyruvate <=> 3-phospho-D-glycerate + NAD(+)  (intracellular)
   Genes: SpiBuddy_0724 or SpiBuddy_1642
   KEGG R01513

10. 2-Phospho-D-glycerate 2,3-phosphomutase (MNXR4195_i), EC 5.4.2.1, 5.4.2.4
   3-phospho-D-glycerate <=> 2-phospho-D-glycerate  (intracellular)
   Genes: SpiBuddy_0025
   KEGG R01518

11. dihydrolipoylprotein:NAD+ oxidoreductase (MNXR2572_i), EC 1.8.1.4
   H(+) + NADH(2-) + lipoylprotein <=> dihydrolipoylprotein + NAD(+)  (intracellular)
   Genes: SpiBuddy_2225 or SpiBuddy_2476
   KEGG R03815

12. S-aminomethyldihydrolipoylprotein:(6S)-tetrahydrofolate aminomethyltransferase (ammonia-forming) (MNXR55550_i), EC 2.1.2.10
   NH4(+) + dihydrolipoylprotein + (6R)-5,10-methylenetetrahydrofolate <=> (6S)-5,6,7,8-tetrahydrofolate + S(8)-aminomethyldihydrolipoylprotein  (intracellular)
   Genes: SpiBuddy_2016 or SpiBuddy_2095
   KEGG R04125

13. glycine:lipoylprotein oxidoreductase (decarboxylating and acceptor-aminomethylating) (MNXR55549_i), EC 1.4.4.2
   CO(2) + S(8)-aminomethyldihydrolipoylprotein <=> glycine + lipoylprotein  (intracellular)
   Genes: SpiBuddy_2092 or SpiBuddy_2093
   KEGG R03425

14. L-Allothreonine acetaldehyde-lyase (MNXR5056_i), EC 4.1.2.48, 4.1.2.49, 4.1.2.5
   glycine + acetaldehyde <=> L-allothreonine zwitterion  (intracellular)
   Genes: SpiBuddy_2208
   KEGG R06171

15. 5,10-Methylenetetrahydrofolate:glycine hydroxymethyltransferase (MNXR2619_i), EC 2.1.2.1
   (6R)-5,10-methylenetetrahydrofolate + H2O + glycine <=> L-serine + (6S)-5,6,7,8-tetrahydrofolate  (intracellular)
   Genes: SpiBuddy_2095 or SpiBuddy_2016
   KEGG R00945

16. O-phospho-L-serine phosphohydrolase (MNXR4486_i), EC 3.1.3.2, 3.1.3.26, 3.1.3.3, 3.1.3.8
   H2O + O-phospho-L-serine <=> L-serine + phosphate  (intracellular)
   Genes: SpiBuddy_0887
   KEGG R00582

17. L-serine ammonia-lyase (MNXR4812_i), EC 4.2.1.13, 4.3.1.15, 4.3.1.17, 4.3.1.19
   NH4(+) + pyruvate <=> L-serine  (intracellular)
   Genes: SpiBuddy_0040
   KEGG R00220

18. L-serine hydro-lyase [adding 1-C-(indol-3-yl)glycerol 3-phosphate; L-tryptophan and glyceraldehyde-3-phosphate-forming] (MNXR5139_i), EC 4.2.1.20
   H2O + D-glyceraldehyde 3-phosphate + L-tryptophan zwitterion <=> L-serine + (1S,2R)-1-C-(indol-3-yl)glycerol 3-phosphate(2-)  (intracellular)
   Genes: SpiBuddy_2178
   KEGG R02722

19. L-Serine:glyoxylate aminotransferase (MNXR5465_i), EC 2.6.1.45
   L-serine + glyoxylate <=> glycine + 3-hydroxypyruvate  (intracellular)
   Genes: SpiBuddy_2095
   KEGG R00588

20. L-threonine acetaldehyde-lyase (glycine-forming) (MNXR5055_i), EC 4.1.2.48, 4.1.2.5
   glycine + acetaldehyde <=> L-threonine zwitterion  (intracellular)
   Genes: SpiBuddy_2208
   KEGG R00751

21. O-phospho-L-homoserine phosphate-lyase (adding water;L-threonine-forming) (MNXR5064_i), EC 4.2.3.1, 4.2.99.2
   O-phosphonato-L-homoserine(2-) + H2O <=> L-threonine zwitterion + phosphate  (intracellular)
   Genes: SpiBuddy_1710 or SpiBuddy_1820
   KEGG R01466

22. Acetyl-CoA:glycine C-acetyltransferase (MNXR2743_i), EC 2.3.1.29, 2.3.1.37
   H(+) + CoA + L-2-amino-3-oxobutanoate <=> acetyl-CoA(4-) + glycine  (intracellular)
   Genes: SpiBuddy_2078
   KEGG R00371

23. 3-Phosphoserine:2-oxoglutarate aminotransferase (MNXR32268_i), EC 2.6.1.52
   2-oxoglutarate + O-phospho-L-serine <=> 3-phospho-hydroxypyruvate + L-glutamate  (intracellular)
   Genes: SpiBuddy_1641
   KEGG R04173

24. ATP:L-aspartate 4-phosphotransferase (MNXR861_i), EC 2.7.2.4
   ATP + L-aspartate(1-) <=> 4-phosphonato-L-aspartic acid(2-) + ADP  (intracellular)
   Genes: SpiBuddy_0848 or SpiBuddy_1711
   KEGG R00480

25. L-2,4-diaminobutanoate carboxy-lyase (MNXR8729_i), EC 4.1.1.86
   H(+) + L-2,4-diazaniumylbutyrate <=> CO(2) + propane-1,3-diamine  (intracellular)
   Genes: SpiBuddy_1572
   KEGG R07650

26. Trimethylaminoacetate:L-homosysteine S-methyltransferase (MNXR949_i), EC 2.1.1.5
   homocysteine zwitterion + betaine <=> N,N-dimethylglycine zwitterion + L-methionine zwitterion  (intracellular)
   Genes: SpiBuddy_0034
   KEGG R02821

Genes: SpiBuddy_0025, SpiBuddy_1571, SpiBuddy_2174, SpiBuddy_0724, SpiBuddy_1642, SpiBuddy_0178, SpiBuddy_2208, SpiBuddy_0848, SpiBuddy_1711, SpiBuddy_1641, SpiBuddy_0887, SpiBuddy_2095, SpiBuddy_2016, SpiBuddy_1710, SpiBuddy_1820, SpiBuddy_2078, SpiBuddy_1112, SpiBuddy_2725, SpiBuddy_0040, SpiBuddy_2092, SpiBuddy_2093, SpiBuddy_2225, SpiBuddy_2476, SpiBuddy_2178, SpiBuddy_1572, SpiBuddy_0034